1352.14893 (emmamglass/ProbioticsAndWomensHealth): Phenylalanine, tyrosine and tryptophan biosynthesis
Organism: an organism or community that the file does not name
12 reactions and 19 genes.
The model file names no subsystems; reactions are grouped by the subsystem or pathway that their identifiers have in BiGG, VMH, KEGG or MetaCyc, so a group may be only a fragment of its pathway.
Identifiers like daa:AKL17_1428 are KEGG genes, often of other species, which seem to stand in for this genome's matching genes.

1. ANPRT, EC 2.4.2.18
   Anthranilate + PRPP -> N-5-phosphoribosyl-anthranilate + PPi + H+  (cytosol)
   Genes: daa:AKL17_1428

2. L-Arogenate hydro-lyase (decarboxylating), EC 4.2.1.51, 4.2.1.91
   Pretyrosine + H+ -> L-Phenylalanine + H2O + CO2  (cytosol)
   Genes: bbay:A4V04_08065 or pru:PRU_0284 or ipo:Ilyop_1568 or yro:CH64_3411 or efc:EFAU004_01576 or svc:STVA_04140

3. Shikimate 5-Dehydrogenase, EC 1.1.1.25, 1.1.1.282
   Shikimate + NADP <-> 3-Dehydroshikimate + NADPH + H+  (cytosol)
   Genes: efc:EFAU004_00952 or ptp:RCA23_c30470

4. 3-DEHYDROQUINATE-DEHYDRATASE-RXN, EC 4.2.1.10
   5-Dehydroquinate <-> H2O + 3-Dehydroshikimate  (cytosol)
   Genes: efm:M7W_1141

5. L-arogenate:2-oxoglutarate aminotransferase, EC 2.6.1.57, 2.6.1.78
   Oxaloacetate + Pretyrosine <-> L-Aspartate + Prephenate  (cytosol)
   Genes: mdv:C5Q96_00430

6. Prephenate Dehydratase, EC 4.2.1.51, 4.2.1.91
   Prephenate + H+ -> Phenylpyruvate + H2O + CO2  (cytosol)
   Genes: bbay:A4V04_08065 or pru:PRU_0284 or ipo:Ilyop_1568 or yro:CH64_3411 or efc:EFAU004_01576 or svc:STVA_04140

7. Prephenate Dehydrogenase, EC 1.3.1.12
   NAD + Prephenate -> NADH + CO2 + p-hydroxyphenylpyruvate  (cytosol)
   Genes: efc:EFAU004_01579

8. Dahpsyn-Rxn.N, EC 2.5.1.54, 4.1.2.15
   H2O + Phosphoenolpyruvate + D-Erythrose4-phosphate -> Phosphate + DAHP  (cytosol)
   Genes: efc:EFAU004_01582

9. 3-Dehydroquinate-Synthase-Rxn.D, EC 4.2.3.4
   DAHP -> 5-Dehydroquinate + Phosphate  (cytosol)
   Genes: cml:BN424_1542 or efc:EFAU004_01581

10. ATP:shikimate 3-phosphotransferase, EC 2.7.1.71
   ATP + Shikimate <-> ADP + H+ + 3-phosphoshikimate  (cytosol)
   Genes: efc:EFAU004_01577

11. 3-Phosphoshikimate 1-Carboxyvinyltransferase, EC 2.5.1.19
   3-phosphoshikimate + Phosphoenolpyruvate -> Phosphate + 5-O--1-Carboxyvinyl-3-phosphoshikimate  (cytosol)
   Genes: een:BBD30_05545 or efc:EFAU004_01578

12. Chorismate Synthase, EC 4.2.3.5
   5-O--1-Carboxyvinyl-3-phosphoshikimate -> Chorismate + Phosphate  (cytosol)
   Genes: efc:EFAU004_01580